Path2Models BMID000000142670: Aminoacyl-tRNA biosynthesis
Organism: Blattabacterium sp. (Blaberus giganteus)
22 reactions and 22 genes.
The model assigns no subsystems; reactions are grouped by the KEGG pathway of their KEGG reaction, so a group may be only a fragment of its pathway. Arrows are two-way because the pipeline did not curate directions.

reaction | equation | compartment | EC | gene rule | PMID
MNXR55425_i: 10-Formyltetrahydrofolate:L-methionyl-tRNA N-formyltransferase | (6S)-5,6,7,8-tetrahydrofolate + N-formylmethionyl-tRNA(fMet) <=> 10-formyltetrahydrofolate(2-) + Met-tRNA(Met) | intracellular | 2.1.2.9 | BGIGA_574 | -
MNXR48613_i: L-Methionine:tRNAMet ligase (AMP-forming) | H(+) + diphosphate(3-) + AMP + Met-tRNA(Met) <=> ATP + L-methionine zwitterion + tRNA(Met) | intracellular | 6.1.1.10 | BGIGA_305 | -
MNXR48752_i: L-glutamate:tRNA(Glu) ligase (AMP-forming) | ATP + L-glutamate + tRNA(Glu) <=> diphosphate(3-) + AMP + L-glutamyl-tRNA(Glu) | intracellular | 6.1.1.17, 6.1.1.24 | BGIGA_298 | -
MNXR48610_i: L-Isoleucine:tRNA(Ile) ligase (AMP-forming) | H(+) + diphosphate(3-) + AMP + L-isoleucyl-tRNA(Ile) <=> L-isoleucine zwitterion + ATP + tRNA(Ile) | intracellular | 6.1.1.5 | BGIGA_462 | -
MNXR48605_i: L-Asparagine:tRNA(Asn) ligase (AMP-forming) | H(+) + diphosphate(3-) + AMP + Asn-tRNA(Asn) <=> L-asparagine zwitterion + ATP + tRNA(Asn) | intracellular | 6.1.1.22 | BGIGA_508 | -
MNXR48609_i: L-Histidine:tRNA(His) ligase (AMP-forming) | H(+) + diphosphate(3-) + AMP + L-histidyl-tRNA(His) <=> L-histidine zwitterion + ATP + tRNA(His) | intracellular | 6.1.1.21 | BGIGA_254 | -
MNXR48614_i: L-Phenylalanine:tRNA(Ala) ligase (AMP-forming) | H(+) + diphosphate(3-) + AMP + L-phenylalanyl-tRNA(Phe) <=> ATP + tRNA(Phe) + L-phenylalanine | intracellular | 6.1.1.20 | BGIGA_263 or BGIGA_579 | -
MNXR48603_i: L-Arginine:tRNA(Arg) ligase (AMP-forming) | 2 H(+) + diphosphate(3-) + AMP + Arg-tRNA(Arg) <=> ATP + L-argininium(1+) + tRNA(Arg) | intracellular | 6.1.1.19 | BGIGA_180 | -
MNXR35885_i: L-Glutamine:tRNA(Gln) ligase (AMP-forming) | H(+) + diphosphate(3-) + AMP + Gln-tRNA(Gln) <=> ATP + L-glutamine zwitterion + tRNA(Gln) | intracellular | 6.1.1.18 | BGIGA_445 | -
MNXR55176_i: L-Cysteine:tRNA(Cys) ligase (AMP-forming) | H(+) + ATP + L-cysteine zwitterion + tRNA(Cys) <=> diphosphate(3-) + AMP + L-cysteinyl-tRNA(Cys) | intracellular | 6.1.1.16 | BGIGA_070 | -
MNXR48608_i: glycine:tRNA(Gly) ligase (AMP-forming) | H(+) + diphosphate(3-) + AMP + glycyl-tRNA(Gly) <=> glycine + ATP + tRNA(Gly) | intracellular | 6.1.1.14 | BGIGA_580 | -
MNXR55086_i: L-Aspartate:tRNA(Asp) ligase (AMP-forming) | ATP + L-aspartate(1-) + tRNA(Asp) <=> diphosphate(3-) + AMP + L-aspartyl-tRNA(Asn) | intracellular | 6.1.1.12, 6.1.1.23 | BGIGA_003 | -
MNXR48615_i: L-Serine:tRNA(Ser) ligase (AMP-forming) | H(+) + diphosphate(3-) + AMP + L-seryl-tRNA(Ser) <=> ATP + L-serine + tRNA(Ser) | intracellular | 6.1.1.11 | BGIGA_192 | -
MNXR60695_i: L-serine:tRNASec ligase (AMP-forming) | H(+) + ATP + L-serine + tRNA(Sec) <=> diphosphate(3-) + AMP + L-seryl-tRNA(Sec) | intracellular | 6.1.1.11 | BGIGA_192 | -
MNXR50045_i: L-Valine:tRNAVal ligase (AMP-forming) | H(+) + diphosphate(3-) + AMP + L-valyl-tRNA(Val) <=> L-valine zwitterion + ATP + tRNA(Val) | intracellular | 6.1.1.9 | BGIGA_186 | -
MNXR39686_i: L-Alanine:tRNA(Ala) ligase (AMP-forming) | H(+) + diphosphate(3-) + AMP + Ala-tRNA(Ala) <=> ATP + L-alanine zwitterion + tRNA(Ala) | intracellular | 6.1.1.7 | BGIGA_043 | -
MNXR55679_i: L-Lysine:tRNALys ligase (AMP-forming) | H(+) + ATP + L-lysinium(1+) + MNXM95609 <=> diphosphate(3-) + AMP + L-lysyl-tRNA(Lys) | intracellular | 6.1.1.6 | BGIGA_282 | -
MNXR48611_i: L-Leucine:tRNA(Leu) ligase (AMP-forming) | H(+) + diphosphate(3-) + AMP + Leu-tRNA(Leu) <=> L-leucine zwitterion + ATP + tRNA(Leu) | intracellular | 6.1.1.4 | BGIGA_504 | -
MNXR48616_i: L-Threonine:tRNA(Thr) ligase (AMP-forming) | H(+) + diphosphate(3-) + AMP + L-threonyl-tRNA(Thr) <=> L-threonine zwitterion + ATP + tRNA(Thr) | intracellular | 6.1.1.3 | BGIGA_175 | -
MNXR48617_i: L-Tryptophan -tRNA(Trp) ligase (AMP-forming) | H(+) + diphosphate(3-) + AMP + L-tryptophyl-tRNA(Trp) <=> ATP + tRNA(Trp) + L-tryptophan zwitterion | intracellular | 6.1.1.2 | BGIGA_078 | -
MNXR39679_i: L-Tyrosine:tRNA(Tyr) ligase (AMP-forming) | H(+) + diphosphate(3-) + AMP + L-tyrosyl-tRNA(Tyr) <=> ATP + L-tyrosine zwitterion + tRNA(Tyr) | intracellular | 6.1.1.1 | BGIGA_562 | -
MNXR39691_i: L-proline:tRNA(Pro) ligase (AMP-forming) | H(+) + diphosphate(3-) + AMP + L-prolyl-tRNA(Pro) <=> L-proline + ATP + tRNA(Pro) | intracellular | 6.1.1.15 | BGIGA_123 | -

Genes: BGIGA_574, BGIGA_298, BGIGA_462, BGIGA_508, BGIGA_254, BGIGA_263, BGIGA_579, BGIGA_180, BGIGA_445, BGIGA_070, BGIGA_580, BGIGA_003, BGIGA_192, BGIGA_305, BGIGA_186, BGIGA_043, BGIGA_282, BGIGA_504, BGIGA_175, BGIGA_078, BGIGA_562, BGIGA_123